# Fatty acid degradation - Lysobacter antibioticus 76
KEGG pathway lab00071
Organism: Lysobacter antibioticus 76 (Prokaryotes > Bacteria > other Gammaproteobacteria > Lysobacter)
The steps and any description are KEGG's general ones. This genome's genes are matched to them by orthology.
Class: Metabolism > Lipid metabolism

beta-Oxidation (module M00087, complete in this genome):
1. Palmitoyl-CoA => trans-Hexadec-2-enoyl-CoA. Palmitoyl-CoA + FAD <=> trans-Hexadec-2-enoyl-CoA + FADH2 (R01279, EC 1.3.8.7, 1.3.99.-). Catalysed by acyl-CoA dehydrogenase: LA76x_2756; acyl-CoA dehydrogenase: LA76x_1477.
2. trans-Hexadec-2-enoyl-CoA <=> (S)-3-Hydroxyhexadecanoyl-CoA. (S)-3-Hydroxyhexadecanoyl-CoA <=> trans-Hexadec-2-enoyl-CoA + H2O (R04738, EC 4.2.1.17). Catalysed by 3-hydroxyacyl-CoA dehydrogenase / enoyl-CoA hydratase / 3-hydroxybutyryl-CoA epimerase: LA76x_3491.
3. (S)-3-Hydroxyhexadecanoyl-CoA <=> 3-Oxopalmitoyl-CoA. (S)-3-Hydroxyhexadecanoyl-CoA + NAD+ <=> 3-Oxopalmitoyl-CoA + NADH + H+ (R04737, EC 1.1.1.35). Catalysed by 3-hydroxyacyl-CoA dehydrogenase / enoyl-CoA hydratase / 3-hydroxybutyryl-CoA epimerase: LA76x_3491; 3-hydroxyacyl-CoA dehydrogenase: LA76x_2329.
4. 3-Oxopalmitoyl-CoA <=> Tetradecanoyl-CoA + Acetyl-CoA. Tetradecanoyl-CoA + Acetyl-CoA <=> CoA + 3-Oxopalmitoyl-CoA (R03991, EC 2.3.1.16). Catalysed by acetyl-CoA acyltransferase: LA76x_2328.
5. Tetradecanoyl-CoA => trans-Tetradec-2-enoyl-CoA. Tetradecanoyl-CoA + FAD <=> trans-Tetradec-2-enoyl-CoA + FADH2 (R03990, EC 1.3.8.7, 1.3.99.-). Catalysed by acyl-CoA dehydrogenase: LA76x_2756; acyl-CoA dehydrogenase: LA76x_1477.
6. trans-Tetradec-2-enoyl-CoA <=> (S)-3-Hydroxytetradecanoyl-CoA. (S)-3-Hydroxytetradecanoyl-CoA <=> trans-Tetradec-2-enoyl-CoA + H2O (R04740, EC 4.2.1.17). Catalysed by 3-hydroxyacyl-CoA dehydrogenase / enoyl-CoA hydratase / 3-hydroxybutyryl-CoA epimerase: LA76x_3491.
7. (S)-3-Hydroxytetradecanoyl-CoA <=> 3-Oxotetradecanoyl-CoA. (S)-3-Hydroxytetradecanoyl-CoA + NAD+ <=> 3-Oxotetradecanoyl-CoA + NADH (R04739, EC 1.1.1.35). Catalysed by 3-hydroxyacyl-CoA dehydrogenase / enoyl-CoA hydratase / 3-hydroxybutyryl-CoA epimerase: LA76x_3491; 3-hydroxyacyl-CoA dehydrogenase: LA76x_2329.
8. 3-Oxotetradecanoyl-CoA <=> Lauroyl-CoA + Acetyl-CoA. Lauroyl-CoA + Acetyl-CoA <=> CoA + 3-Oxotetradecanoyl-CoA (R03858, EC 2.3.1.16). Catalysed by acetyl-CoA acyltransferase: LA76x_2328.
9. Lauroyl-CoA => 2-trans-Dodecenoyl-CoA. Lauroyl-CoA + FAD <=> 2-trans-Dodecenoyl-CoA + FADH2 (R03857, EC 1.3.8.7, 1.3.99.-). Catalysed by acyl-CoA dehydrogenase: LA76x_2756; acyl-CoA dehydrogenase: LA76x_1477.
10. 2-trans-Dodecenoyl-CoA <=> (S)-3-Hydroxydodecanoyl-CoA. (S)-3-Hydroxydodecanoyl-CoA <=> 2-trans-Dodecenoyl-CoA + H2O (R04170, EC 4.2.1.17). Catalysed by 3-hydroxyacyl-CoA dehydrogenase / enoyl-CoA hydratase / 3-hydroxybutyryl-CoA epimerase: LA76x_3491.
11. (S)-3-Hydroxydodecanoyl-CoA <=> 3-Oxododecanoyl-CoA. (S)-3-Hydroxydodecanoyl-CoA + NAD+ <=> 3-Oxododecanoyl-CoA + NADH + H+ (R04741, EC 1.1.1.35). Catalysed by 3-hydroxyacyl-CoA dehydrogenase / enoyl-CoA hydratase / 3-hydroxybutyryl-CoA epimerase: LA76x_3491; 3-hydroxyacyl-CoA dehydrogenase: LA76x_2329.
12. 3-Oxododecanoyl-CoA <=> Decanoyl-CoA + Acetyl-CoA. Decanoyl-CoA + Acetyl-CoA <=> CoA + 3-Oxododecanoyl-CoA (R04742, EC 2.3.1.16). Catalysed by acetyl-CoA acyltransferase: LA76x_2328.
13. Decanoyl-CoA => trans-Dec-2-enoyl-CoA. Decanoyl-CoA + FAD <=> trans-Dec-2-enoyl-CoA + FADH2 (R04754, EC 1.3.8.7, 1.3.99.-). Catalysed by acyl-CoA dehydrogenase: LA76x_2756; acyl-CoA dehydrogenase: LA76x_1477.
14. trans-Dec-2-enoyl-CoA <=> (S)-Hydroxydecanoyl-CoA. (S)-Hydroxydecanoyl-CoA <=> trans-Dec-2-enoyl-CoA + H2O (R04744, EC 4.2.1.17). Catalysed by 3-hydroxyacyl-CoA dehydrogenase / enoyl-CoA hydratase / 3-hydroxybutyryl-CoA epimerase: LA76x_3491.
15. (S)-Hydroxydecanoyl-CoA <=> 3-Oxodecanoyl-CoA. (S)-Hydroxydecanoyl-CoA + NAD+ <=> 3-Oxodecanoyl-CoA + NADH + H+ (R04743, EC 1.1.1.35). Catalysed by 3-hydroxyacyl-CoA dehydrogenase: LA76x_2329.
16. 3-Oxodecanoyl-CoA <=> Octanoyl-CoA + Acetyl-CoA. Octanoyl-CoA + Acetyl-CoA <=> CoA + 3-Oxodecanoyl-CoA (R03778, EC 2.3.1.16). Catalysed by acetyl-CoA acyltransferase: LA76x_2328.
17. Octanoyl-CoA => trans-Oct-2-enoyl-CoA. Octanoyl-CoA + FAD <=> trans-Oct-2-enoyl-CoA + FADH2 (R03777, EC 1.3.8.7, 1.3.99.-). Catalysed by acyl-CoA dehydrogenase: LA76x_2756; acyl-CoA dehydrogenase: LA76x_1477.
18. trans-Oct-2-enoyl-CoA <=> (S)-3-Hydroxyoctanoyl-CoA. (S)-3-Hydroxyoctanoyl-CoA <=> trans-Oct-2-enoyl-CoA + H2O (R04746, EC 4.2.1.17). Catalysed by 3-hydroxyacyl-CoA dehydrogenase / enoyl-CoA hydratase / 3-hydroxybutyryl-CoA epimerase: LA76x_3491.
19. (S)-3-Hydroxyoctanoyl-CoA <=> 3-Oxooctanoyl-CoA. (S)-3-Hydroxyoctanoyl-CoA + NAD+ <=> 3-Oxooctanoyl-CoA + NADH + H+ (R04745, EC 1.1.1.35). Catalysed by 3-hydroxyacyl-CoA dehydrogenase / enoyl-CoA hydratase / 3-hydroxybutyryl-CoA epimerase: LA76x_3491; 3-hydroxyacyl-CoA dehydrogenase: LA76x_2329.
20. 3-Oxooctanoyl-CoA <=> Hexanoyl-CoA + Acetyl-CoA. Hexanoyl-CoA + Acetyl-CoA <=> CoA + 3-Oxooctanoyl-CoA (R04747, EC 2.3.1.16). Catalysed by acetyl-CoA acyltransferase: LA76x_2328.
21. Hexanoyl-CoA => trans-Hex-2-enoyl-CoA. Hexanoyl-CoA + FAD <=> trans-Hex-2-enoyl-CoA + FADH2 (R04751, EC 1.3.8.7, 1.3.99.-). Catalysed by acyl-CoA dehydrogenase: LA76x_2756; acyl-CoA dehydrogenase: LA76x_1477.
22. trans-Hex-2-enoyl-CoA <=> (S)-Hydroxyhexanoyl-CoA. (S)-Hydroxyhexanoyl-CoA <=> trans-Hex-2-enoyl-CoA + H2O (R04749, EC 4.2.1.17). Catalysed by 3-hydroxyacyl-CoA dehydrogenase / enoyl-CoA hydratase / 3-hydroxybutyryl-CoA epimerase: LA76x_3491.
23. (S)-Hydroxyhexanoyl-CoA <=> 3-Oxohexanoyl-CoA. (S)-Hydroxyhexanoyl-CoA + NAD+ <=> 3-Oxohexanoyl-CoA + NADH + H+ (R04748, EC 1.1.1.35). Catalysed by 3-hydroxyacyl-CoA dehydrogenase / enoyl-CoA hydratase / 3-hydroxybutyryl-CoA epimerase: LA76x_3491; 3-hydroxyacyl-CoA dehydrogenase: LA76x_2329.
24. 3-Oxohexanoyl-CoA <=> Butanoyl-CoA + Acetyl-CoA. Acetyl-CoA + Butanoyl-CoA <=> CoA + 3-Oxohexanoyl-CoA (R01177, EC 2.3.1.16, 2.3.1.9). Catalysed by acetyl-CoA C-acetyltransferase: LA76x_3181, LA76x_4732; acetyl-CoA acyltransferase: LA76x_2328.
25. Butanoyl-CoA => Crotonoyl-CoA. Butanoyl-CoA + FAD <=> FADH2 + Crotonoyl-CoA (R01175, EC 1.3.8.7, 1.3.99.-). Catalysed by acyl-CoA dehydrogenase: LA76x_2756; acyl-CoA dehydrogenase: LA76x_1477.
26. Crotonoyl-CoA <=> (S)-3-Hydroxybutanoyl-CoA. (S)-3-Hydroxybutanoyl-CoA <=> Crotonoyl-CoA + H2O (R03026, EC 4.2.1.17). Catalysed by 3-hydroxyacyl-CoA dehydrogenase / enoyl-CoA hydratase / 3-hydroxybutyryl-CoA epimerase: LA76x_3491.
27. (S)-3-Hydroxybutanoyl-CoA <=> Acetoacetyl-CoA. (S)-3-Hydroxybutanoyl-CoA + NAD+ <=> Acetoacetyl-CoA + NADH + H+ (R01975, EC 1.1.1.35). Catalysed by 3-hydroxyacyl-CoA dehydrogenase / enoyl-CoA hydratase / 3-hydroxybutyryl-CoA epimerase: LA76x_3491; 3-hydroxyacyl-CoA dehydrogenase: LA76x_2329.
28. Acetoacetyl-CoA <=> Acetyl-CoA. 2 Acetyl-CoA <=> CoA + Acetoacetyl-CoA (R00238, EC 2.3.1.16, 2.3.1.9). Catalysed by acetyl-CoA C-acetyltransferase: LA76x_3181, LA76x_4732; acetyl-CoA acyltransferase: LA76x_2328.

Further reactions:
Hexadecanoic acid <=> Palmitoyl-CoA. ATP + Hexadecanoic acid + CoA <=> AMP + Palmitoyl-CoA + Diphosphate (R01280, EC 6.2.1.3). Catalysed by long-chain-fatty-acid---CoA ligase: fadD (LA76x_2793).
(S)-3-Hydroxybutanoyl-CoA <=> (R)-3-Hydroxybutanoyl-CoA (R03276, EC 5.1.2.3). Catalysed by 3-hydroxyacyl-CoA dehydrogenase / enoyl-CoA hydratase / 3-hydroxybutyryl-CoA epimerase: LA76x_3491.
Glutaryl-CoA => Crotonoyl-CoA. Glutaryl-CoA + FAD <=> FADH2 + Crotonoyl-CoA + CO2 (R02487, EC 1.3.8.6). Catalysed by glutaryl-CoA dehydrogenase: fadE7 (LA76x_2187).
Primary alcohol <=> Aldehyde. Primary alcohol + NAD+ <=> Aldehyde + NADH + H+ (R00623, EC 1.1.1.1). Catalysed by S-(hydroxymethyl)glutathione dehydrogenase / alcohol dehydrogenase: LA76x_4540; alcohol dehydrogenase, propanol-preferring: adhA (LA76x_2914).

Modules complete in this genome:
beta-Oxidation, acyl-CoA synthesis (M00086)
beta-Oxidation (M00087)
